A KEGG organism pathway
Organism: Brevibacterium sp. JSBI002 (Prokaryotes > Bacteria > Actinomycetota > Brevibacterium)
Genes are placed on KEGG's reference pathway by orthology. The organism may not use every step.
Only part of this genome's gene assignments is listed here.

[Interactions and regulation (reference wiring, genes placed by orthology)]
* LJ362_07880 [moaD] binds moeB.
* LJ362_07880 [moaD] activates LJ362_07905 [MOCS2B].

[Genes]
* mnmA (LJ362_11745): tRNA-uridine 2-sulfurtransferase [K00566; EC 2.8.1.13]
* thiS (LJ362_06475): sulfur carrier protein [K03154]
* LJ362_07905: molybdenum cofactor biosynthesis protein MoaE [K03635; EC 2.8.1.12]
* LJ362_07880: MoaD/ThiS family protein [K03636]
* moaC (LJ362_07900): cyclic pyranopterin monophosphate synthase [K03637; EC 4.6.1.17]
* moaA (LJ362_07885): GTP 3',8-cyclase [K03639; EC 4.1.99.22]
* moeB (LJ362_06465): molybdopterin-synthase adenylyltransferase MoeB [K21147; EC 2.7.7.80, 2.7.7.-, 2.8.1.11, 2.8.1.-]

The pathway described above: Sulfur relay system - Brevibacterium sp. JSBI002
KEGG pathway brej04122
Class: Genetic Information Processing > Folding, sorting and degradation

Ubiquitin and ubiquitin-like proteins (Ubls) are signalling messengers that control many cellular functions, such as cell proliferation, apoptosis, and DNA repair. It is suggested that Ub-protein modification evolved from prokaryotic sulfurtransfer systems. Molybdenum cofactor (Moco) and thiamin are sulfur-containing cofactors whose biosynthesis includes a key sulfur transfer step that uses unique sulfur carrier proteins, MoaD and ThiS. Ubiquitin, MoaD, and ThiS are all structurally related proteins whose C-termini are activated through adenylation by homologous E1-like enzymes. s2T biosynthesis may share similar chemistry with Moco and thiamin synthesis. In Saccharomyces cerevisiae, Urm1 and Uba4 function as part of a ubl protein conjugation system, though they have sequence homology to bacterial sulfur-transfer enzymes and the ability to function in sulfur transfer.
